One subsystem of Path2Models BMID000000141438, a genome-scale metabolic model of Rickettsia heilongjiangensis (strain ATCC VR-1524 / 054): 2 reactions and 1 gene.
The model assigns no subsystems; reactions are grouped by the KEGG pathway of their KEGG reaction, so a group may be only a fragment of its pathway. Arrows are two-way because the pipeline did not curate directions.

1. 3-hydroxy-5-methylhex-4-enoyl-CoA:NAD+ oxidoreductase, EC 1.1.1.35
   H(+) + NADH(2-) + 5-methyl-3-oxo-4-hexenoyl-CoA ⇌ 3-hydroxy-5-methylhex-4-enoyl-CoA + NAD(+)  (intracellular)
   Genes: Rh054_04586

2. 3-hydroxy-5-methylhex-4-enoyl-CoA hydro-lyase, EC 4.2.1.-, 4.2.1.17
   H2O + (2E)-5-methylhexa-2,4-dienoyl-CoA ⇌ 3-hydroxy-5-methylhex-4-enoyl-CoA  (intracellular)
   Genes: Rh054_04586

Subsystem: Geraniol degradation